One subsystem of AGORA2 Enterococcus faecium E0680, a genome-scale metabolic model of Enterococcus faecium E0680, version 2.01: 8 reactions and 8 genes.

reaction | equation | compartment | EC | gene rule | PMID
aspartate-semialdehyde dehydrogenase | L-Aspartate 4-semialdehyde + NADP+ + phosphate ⇌ 4-Phospho-L-aspartate + H+ + NADPH | cytosol | 1.2.1.11 | 1138886.3.12_2.peg | -
aspartate kinase | L-aspartate + ATP ⇌ 4-Phospho-L-aspartate + ADP | cytosol | 2.7.2.4 | 1138886.3.13.peg | -
glycine cleavage complex | S-Aminomethyldihydrolipoylprotein + 5,6,7,8-Tetrahydrofolate → Dihydrolipolprotein + 5,10-Methylenetetrahydrofolate + Ammonium | cytosol | 2.1.2.10 | unknown gene and OGK_RS06540 | -
glycine-cleavage complex | Dihydrolipolprotein + NAD+ → H+ + Lipoylprotein + NADH | cytosol | 1.8.1.4 | (OGK_RS06540 and unknown genes and OGK_RS06540 and unknown gene) | -
Glycine Hydroxymethyltransferase, Reversible | L-serine + 5,6,7,8-Tetrahydrofolate ⇌ Glycine + H2O + 5,10-Methylenetetrahydrofolate | cytosol | 2.1.2.1 | 1138886.3.1666.peg | -
glycine C-acetyltransferase | Acetyl-CoA + Glycine ⇌ L-2-amino-3-oxobutanoic acid + CoA | cytosol | 2.3.1.29 | 1138886.3.868_4.peg | -
3-Phospho-D-glycerateNAD+ 2-oxidoreductase | 3-Phospho-D-glycerate + NAD+ ⇌ 3-phosphonatooxypyruvate(3-) + H+ + NADH | cytosol | 1.1.1.95 | 1138886.3.1627.peg or 1138886.3.1837.peg | -
L-threonine dehydrogenase | NAD+ + L-threonine → L-2-amino-3-oxobutanoic acid + H+ + NADH | cytosol | 1.1.1.103 | 1138886.3.867.peg | -

Genes: 1138886.3.12_2.peg, 1138886.3.13.peg, OGK_RS06540, 1138886.3.1666.peg, 1138886.3.868_4.peg, 1138886.3.1627.peg, 1138886.3.1837.peg, 1138886.3.867.peg

Subsystem: Glycine, serine, alanine, and threonine metabolism